861450.3 (emmamglass/ProbioticsAndWomensHealth): Amino sugar and nucleotide sugar metabolism
Organism: Megasphaera geminata F0357
9 reactions and 7 genes.
The model file names no subsystems; reactions are grouped by the subsystem or pathway that their identifiers have in BiGG, VMH, KEGG or MetaCyc, so a group may be only a fragment of its pathway.
Identifiers like mhw:ACT01_03480 are KEGG genes, often of other species, which seem to stand in for this genome's matching genes.

- 2-acetamido-3-O-[(1R)-1-carboxylatoethyl]-2-deoxy-6-O-phosphonato-beta-D-glucopyranose + H2O ⇌ D-Lactate + N-Acetyl-D-glucosamine 6-phosphate in the cytosol. N-Acetylmuramate 6-Phosphate Hydro-Lyase (N-Acetyl-D-Glucosamine 6-Phosphate Forming) (EC 4.2.1.126), encoded by mhw:ACT01_03480.
- N-Acetyl-D-glucosamine 6-phosphate + H2O ⇌ D-Glucosamine phosphate + Acetate in the cytosol. N-Acetyl-D-glucosamine-6-phosphate amidohydrolase (EC 3.5.1.25), encoded by mhw:ACT01_13165.
- D-Glucosamine phosphate ⇌ D-Glucosamine1-phosphate in the cytosol. Phosphoglucosamine Mutase (EC 5.4.2.10), encoded by med:MELS_0886.
- D-Glucosamine1-phosphate + Acetyl-CoA → CoA + H+ + N-Acetyl-D-glucosamine1-phosphate in the cytosol. Glucosamine-1-Phosphate N-Acetyltransferase (EC 2.3.1.157), encoded by meg:DKB62_05230.
- N-Acetyl-D-glucosamine1-phosphate + UTP ⇌ PPi + UDP-N-acetylglucosamine in the cytosol. Udp-N-Acetylglucosamine Diphosphorylase (EC 2.7.7.23), encoded by meg:DKB62_05230.
- UDP-N-acetylglucosamine ⇌ UDP-N-acetyl-D-mannosamine in the cytosol. UDP-N-acetyl-D-glucosamine 2-epimerase (EC 5.1.3.14), encoded by med:MELS_1908.
- UDP-N-acetylglucosamine + Phosphoenolpyruvate → UDP-N-acetylglucosamine enolpyruvate + Phosphate in the cytosol. Phosphoenolpyruvate:Udp-N-Acetyl-D-Glucosamine 1-Carboxyvinyl-Transferase (EC 2.5.1.7), encoded by med:MELS_0908.
- NADP + UDP-MurNAc ⇌ NADPH + H+ + UDP-N-acetylglucosamine enolpyruvate in the cytosol. UDP-N-acetylmuramate:NADP+ oxidoreductase (EC 1.1.1.158, 1.3.1.98), encoded by med:MELS_1495.
- UDP-MurNAc + NAD ⇌ NADH + H+ + UDP-N-acetylglucosamine enolpyruvate in the cytosol. UDP-N-acetylmuramate:NADP+ oxidoreductase (EC 1.1.1.158, 1.3.1.98), encoded by med:MELS_1495.

Genes: mhw:ACT01_13165, mhw:ACT01_03480, med:MELS_1908, med:MELS_0908, meg:DKB62_05230, med:MELS_1495, med:MELS_0886